One subsystem of ML_bin_33_pep (JianfengLiu1/Biohydrogen_GEMs_iMeta), a genome-scale metabolic model of an organism or community that the file does not name: 60 reactions and 28 genes.
The model file names no subsystems; reactions are grouped by the subsystem or pathway that their identifiers have in BiGG, VMH, KEGG or MetaCyc, so a group may be only a fragment of its pathway.

1. L-alanine transport via ABC system
   L-Alanine [extracellular space] + ATP [cytosol] + H2O [cytosol] → ADP [cytosol] + L-Alanine [cytosol] + H+ [cytosol] + Phosphate [cytosol]
   Genes: ML_bin_33_GM000056 or ML_bin_33_GM001865

2. L-arabinose transport via proton symport
   L-Arabinose [extracellular space] + H+ [extracellular space] → L-Arabinose [cytosol] + H+ [cytosol]

3. L-aspartate transport via ABC system, EC 3.6.3.21
   L-Aspartate [extracellular space] + ATP [cytosol] + H2O [cytosol] → ADP [cytosol] + L-Aspartate [cytosol] + H+ [cytosol] + Phosphate [cytosol]
   Genes: ML_bin_33_GM000056 or ML_bin_33_GM001865

4. L aspartate reversible transport via proton symport
   L-Aspartate [extracellular space] + H+ [extracellular space] → L-Aspartate [cytosol] + H+ [cytosol]
   Genes: ML_bin_33_GM000600

5. Oligo-cellulose (6) transport via ABC system
   ATP [cytosol] + Cellulose (n=6 repeating units) [extracellular space] + H2O [cytosol] → ADP [cytosol] + Cellulose (n=6 repeating units) [cytosol] + H+ [cytosol] + Phosphate [cytosol]

6. L-cysteine transport via ABC system, EC 3.6.3.21
   ATP [cytosol] + L-Cysteine [extracellular space] + H2O [cytosol] → ADP [cytosol] + L-Cysteine [cytosol] + H+ [cytosol] + Phosphate [cytosol]
   Genes: ML_bin_33_GM000056 or ML_bin_33_GM001865

7. Cytidine transport in via proton symport
   Cytidine [extracellular space] + H+ [extracellular space] → Cytidine [cytosol] + H+ [cytosol]
   Genes: ML_bin_33_GM001050

8. Major Facilitator(MFS) TCDB:2.A.1.14.6
   Chloride [extracellular space] ⇌ Chloride [cytosol]
   Genes: ML_bin_33_GM001326

9. Copper transport via ABC system, EC 3.6.3.4
   ATP [cytosol] + Copper [extracellular space] + H2O [cytosol] → ADP [cytosol] + Copper [cytosol] + H+ [cytosol] + Phosphate [cytosol]

10. Dipeptide transport via ABC system  cgly
   ATP [cytosol] + Cys Gly [extracellular space] + H2O [cytosol] → ADP [cytosol] + Cys Gly [cytosol] + H+ [cytosol] + Phosphate [cytosol]
   Genes: ML_bin_33_GM000867

11. Iron (II) transport via ABC system
   ATP [cytosol] + Fe2+ [extracellular space] + H2O [cytosol] → ADP [cytosol] + Fe2+ [cytosol] + H+ [cytosol] + Phosphate [cytosol]
   Genes: ML_bin_33_GM001127

12. Iron (III) transport via ABC system, EC 3.6.3.30
   ATP [cytosol] + Iron (Fe3+) [extracellular space] + H2O [cytosol] → ADP [cytosol] + Iron (Fe3+) [cytosol] + H+ [cytosol] + Phosphate [cytosol]
   Genes: ML_bin_33_GM000056 or ML_bin_33_GM001127 or ML_bin_33_GM001128

13. D galactose transport in via proton symport
   D-Galactose [extracellular space] + H+ [extracellular space] → D-Galactose [cytosol] + H+ [cytosol]
   Genes: ML_bin_33_GM000426

14. D-gluconate transport via proton symport, reversible
   D-Gluconate [extracellular space] + H+ [extracellular space] → D-Gluconate [cytosol] + H+ [cytosol]
   Genes: ML_bin_33_GM000530

15. L-glutamine transport via ABC system, EC 3.6.3.21
   ATP [cytosol] + L-Glutamine [extracellular space] + H2O [cytosol] → ADP [cytosol] + L-Glutamine [cytosol] + H+ [cytosol] + Phosphate [cytosol]
   Genes: ML_bin_33_GM000056 or ML_bin_33_GM001865

16. Glucan transport via ATP transporter
   ATP [cytosol] + Beta-1,3/1,4-glucan (Barley, n=6, Glc beta1->3,4 Glc) [extracellular space] + H2O [cytosol] → ADP [cytosol] + Beta-1,3/1,4-glucan (Barley, n=6, Glc beta1->3,4 Glc) [cytosol] + H+ [cytosol] + Phosphate [cytosol]

17. Glucan transport via ATP transporter
   ATP [cytosol] + Beta-1,3/1,4-glucan (Barley, n=4, Glc beta1->3,4 Glc) [extracellular space] + H2O [cytosol] → ADP [cytosol] + Beta-1,3/1,4-glucan (Barley, n=4, Glc beta1->3,4 Glc) [cytosol] + H+ [cytosol] + Phosphate [cytosol]

18. L-glutamate transport via ABC system, EC 3.6.3.21
   ATP [cytosol] + L-Glutamate [extracellular space] + H2O [cytosol] → ADP [cytosol] + L-Glutamate [cytosol] + H+ [cytosol] + Phosphate [cytosol]
   Genes: ML_bin_33_GM000056 or ML_bin_33_GM001865

19. Glutathione transport
   ATP [cytosol] + Reduced glutathione [extracellular space] + H2O [cytosol] → ADP [cytosol] + Reduced glutathione [cytosol] + H+ [cytosol] + Phosphate [cytosol]
   Genes: ML_bin_33_GM000056

20. H2s transport (diffusion)
   Hydrogen sulfide [cytosol] ⇌ Hydrogen sulfide [extracellular space]
   Genes: none (spontaneous)

21. L-histidine transport via ABC system, EC 3.6.3.21
   ATP [cytosol] + H2O [cytosol] + L-Histidine [extracellular space] → ADP [cytosol] + H+ [cytosol] + L-Histidine [cytosol] + Phosphate [cytosol]
   Genes: ML_bin_33_GM000056 or ML_bin_33_GM001865

22. L-isoleucine transport via ABC system
   ATP [cytosol] + H2O [cytosol] + L-Isoleucine [extracellular space] → ADP [cytosol] + H+ [cytosol] + L-Isoleucine [cytosol] + Phosphate [cytosol]
   Genes: ML_bin_33_GM000056 or ML_bin_33_GM001865

23. Lactose transport via ABC system (import)
   ATP [cytosol] + H2O [cytosol] + Lactose [extracellular space] → ADP [cytosol] + H+ [cytosol] + Lactose [cytosol] + Phosphate [cytosol]

24. L-leucine transport via ABC system
   ATP [cytosol] + H2O [cytosol] + L-Leucine [extracellular space] → ADP [cytosol] + H+ [cytosol] + L-Leucine [cytosol] + Phosphate [cytosol]
   Genes: ML_bin_33_GM000056 or ML_bin_33_GM001865

25. Laminoribiose transport via ABC-transporter
   ATP [cytosol] + H2O [cytosol] + Laminaribiose [extracellular space] → ADP [cytosol] + H+ [cytosol] + Laminaribiose [cytosol] + Phosphate [cytosol]

26. Maltohexaose transport via ABC system
   ATP [cytosol] + H2O [cytosol] + Maltohexaose [extracellular space] → ADP [cytosol] + H+ [cytosol] + Maltohexaose [cytosol] + Phosphate [cytosol]

27. MAN1P transport inout via proton symport
   H+ [extracellular space] + D-Mannose 1-phosphate [extracellular space] ⇌ H+ [cytosol] + D-Mannose 1-phosphate [cytosol]

28. Melibiose transport via ABC system (import)
   ATP [cytosol] + H2O [cytosol] + Melibiose [extracellular space] → ADP [cytosol] + H+ [cytosol] + Melibiose [cytosol] + Phosphate [cytosol]

29. D-methionine transport via ABC system
   ATP [cytosol] + H2O [cytosol] + D-Methionine [extracellular space] → ADP [cytosol] + H+ [cytosol] + D-Methionine [cytosol] + Phosphate [cytosol]
   Genes: ML_bin_33_GM000056 or ML_bin_33_GM001865

30. L-methionine transport via ABC system
   ATP [cytosol] + H2O [cytosol] + L-Methionine [extracellular space] → ADP [cytosol] + H+ [cytosol] + L-Methionine [cytosol] + Phosphate [cytosol]
   Genes: ML_bin_33_GM000056 or ML_bin_33_GM001865

31. Manganese transport via ABC system, EC 3.6.3.35
   ATP [cytosol] + H2O [cytosol] + Manganese [extracellular space] → ADP [cytosol] + H+ [cytosol] + Manganese [cytosol] + Phosphate [cytosol]
   Genes: ML_bin_33_GM001465

32. Methanesulfonate transport via ABC system
   ATP [cytosol] + H2O [cytosol] + Methanesulfonate [extracellular space] → ADP [cytosol] + H+ [cytosol] + Methanesulfonate [cytosol] + Phosphate [cytosol]

33. NADH: quinone oxidoreductas, NQR-type
   4 H+ [cytosol] + Sodium [cytosol] + NADH [cytosol] + Ubiquinone-8 [cytosol] → 3 H+ [periplasm] + Sodium [periplasm] + NAD+ [cytosol] + Ubiquinol-8 [cytosol]
   Genes: ML_bin_33_GM001707 and ML_bin_33_GM001708 and ML_bin_33_GM001709 and ML_bin_33_GM001711 and ML_bin_33_GM001712

34. Sodium proton antiporter (H:NA is 2)
   2 H+ [extracellular space] + Sodium [cytosol] → 2 H+ [cytosol] + Sodium [extracellular space]
   Genes: ML_bin_33_GM001234

35. Inorganic diphosphatase (sodium translocation)
   H2O [cytosol] + Sodium [cytosol] + Diphosphate [cytosol] → H+ [cytosol] + Sodium [extracellular space] + 2 Phosphate [cytosol]
   Genes: ML_bin_33_GM001982

36. L-proline transport via ABC system
   ATP [cytosol] + H2O [cytosol] + L-Proline [extracellular space] → ADP [cytosol] + H+ [cytosol] + Phosphate [cytosol] + L-Proline [cytosol]
   Genes: ML_bin_33_GM000056 or ML_bin_33_GM001865

37. Putrescine transport via ABC system, EC 3.6.3.31
   ATP [cytosol] + H2O [cytosol] + Putrescine [extracellular space] → ADP [cytosol] + H+ [cytosol] + Phosphate [cytosol] + Putrescine [cytosol]

38. Siderophore Mediated Iron Acquisition: Staphyloferrin B transport via ABC
   ATP [cytosol] + H2O [cytosol] + Iron bound extracellular staphyloferrin A [extracellular space] → ADP [cytosol] + Fe2+ [cytosol] + H+ [cytosol] + Phosphate [cytosol] + Staphyloferrin A [cytosol]
   Genes: ML_bin_33_GM001127

39. Siderophore Mediated Iron Acquisition: Staphyloferrin A export
   ATP [cytosol] + H2O [cytosol] + Staphyloferrin A [cytosol] → ADP [cytosol] + H+ [cytosol] + Phosphate [cytosol] + Staphyloferrin A [extracellular space]
   Genes: ML_bin_33_GM001127

40. STFRNAt
   Staphyloferrin A [cytosol] → Staphyloferrin A [extracellular space]
   Genes: ML_bin_33_GM001392

41. Taurine transport via ABC system, EC 3.6.3.36
   ATP [cytosol] + H2O [cytosol] + Taurine [extracellular space] → ADP [cytosol] + H+ [cytosol] + Phosphate [cytosol] + Taurine [cytosol]
   Genes: ML_bin_33_GM001362 and ML_bin_33_GM001363 and ML_bin_33_GM001364

42. Thymidine transport in via proton symport
   H+ [extracellular space] + Thymidine [extracellular space] → H+ [cytosol] + Thymidine [cytosol]
   Genes: ML_bin_33_GM001050

43. Thiosulfate permease
   H+ [extracellular space] + Thiosulfate [extracellular space] → H+ [cytosol] + Thiosulfate [cytosol]

44. L-valine transport via ABC system
   ATP [cytosol] + H2O [cytosol] + L-Valine [extracellular space] → ADP [cytosol] + H+ [cytosol] + Phosphate [cytosol] + L-Valine [cytosol]
   Genes: ML_bin_33_GM000056 or ML_bin_33_GM001865

45. Xylotriose ABC transport
   ATP [cytosol] + H2O [cytosol] + Xylotriose [extracellular space] → ADP [cytosol] + H+ [cytosol] + Phosphate [cytosol] + Xylotriose [cytosol]

46. Oligo-xylan ABC transport
   ATP [cytosol] + H2O [cytosol] + Xylan (4 backbone units, 1 glcur side chain) [extracellular space] → ADP [cytosol] + H+ [cytosol] + Phosphate [cytosol] + Xylan (4 backbone units, 1 glcur side chain) [cytosol]

47. Xylobiose ABC transport
   ATP [cytosol] + H2O [cytosol] + Xylobiose [extracellular space] → ADP [cytosol] + H+ [cytosol] + Phosphate [cytosol] + Xylobiose [cytosol]

48. Acetoin transport via ABC system
   R Acetoin [extracellular space] + ATP [cytosol] + H2O [cytosol] → R Acetoin [cytosol] + ADP [cytosol] + H+ [cytosol] + Phosphate [cytosol]
   Genes: ML_bin_33_GM001250 or ML_bin_33_GM001348

49. Acetoin efflux  via ABC system
   R Acetoin [cytosol] + ATP [cytosol] + H2O [cytosol] → R Acetoin [extracellular space] + ADP [cytosol] + H+ [cytosol] + Phosphate [cytosol]
   Genes: ML_bin_33_GM001250

50. Cobalt (Co+2) transport via diffusion (extracellular to cytoplasm)
   Co2+ [cytosol] ⇌ Co2+ [extracellular space]
   Genes: ML_bin_33_GM000306 or ML_bin_33_GM001537

51. Cobalt transport via ABC system
   ATP [cytosol] + Co2+ [extracellular space] + H2O [cytosol] → ADP [cytosol] + Co2+ [cytosol] + H+ [cytosol] + Phosphate [cytosol]
   Genes: ML_bin_33_GM001284

52. Magnesium transport via ABC system, EC 3.6.3.2
   ATP [cytosol] + H2O [cytosol] + Magnesium [extracellular space] → ADP [cytosol] + H+ [cytosol] + Magnesium [cytosol] + Phosphate [cytosol]
   Genes: ML_bin_33_GM000306

53. Magnesium transport in/out via permease (no H+)
   Magnesium [cytosol] ⇌ Magnesium [extracellular space]
   Genes: ML_bin_33_GM000306 or ML_bin_33_GM001537

54. D-ribose transport via ABC system, EC 3.6.3.17
   ATP [cytosol] + H2O [cytosol] + D-Ribose [extracellular space] → ADP [cytosol] + H+ [cytosol] + Phosphate [cytosol] + D-Ribose [cytosol]
   Genes: ML_bin_33_GM001021

55. D ribose transport out via ABC system
   ATP [cytosol] + H2O [cytosol] + D-Ribose [cytosol] → ADP [cytosol] + H+ [cytosol] + Phosphate [cytosol] + D-Ribose [extracellular space]
   Genes: ML_bin_33_GM001021

Boundary reactions, extracellular space, both ways: Coenzyme A; Dihydroxyacetone; Potassium.

Boundary reactions, cytosol, both ways: Diacetyl.

Boundary reactions, extracellular space, leaves the system: Folate.

Subsystem: Transport